One subsystem of KBase model GCF_000023465.1, a genome-scale metabolic model of Zunongwangia profunda SM-A87: 19 reactions and 17 genes.
The model file names no subsystems; reactions are grouped by the subsystem or pathway that their identifiers have in BiGG, VMH, KEGG or MetaCyc, so a group may be only a fragment of its pathway.

1. ATP:shikimate 3-phosphotransferase, EC 2.7.1.71
   ATP + Shikimate <-> ADP + H+ + 3-phosphoshikimate  (cytosol)
   Genes: ZPR_RS04270
   KEGG R02412

2. Phosphoenolpyruvate:3-phosphoshikimate 5-O-(1-carboxyvinyl)-transferase, EC 2.5.1.19
   Phosphoenolpyruvate + 3-phosphoshikimate <-> Phosphate + 5-O--1-Carboxyvinyl-3-phosphoshikimate  (cytosol)
   Genes: aroA [ZPR_RS16645]
   KEGG R03460

3. 5-O-(1-Carboxyvinyl)-3-phosphoshikimate phosphate-lyase (chorismate-forming), EC 4.2.3.5
   5-O--1-Carboxyvinyl-3-phosphoshikimate -> Phosphate + Chorismate  (cytosol)
   Genes: aroC [ZPR_RS12850]
   KEGG R01714

4. Chorismate pyruvate-lyase (amino-accepting), EC 4.1.3.27
   L-Glutamine + Chorismate -> Pyruvate + L-Glutamate + H+ + Anthranilate  (cytosol)
   Genes: ZPR_RS04005 and ZPR_RS04000
   KEGG R00986

5. N-(5-Phospho-D-ribosyl)anthranilate:pyrophosphate phosphoribosyl-transferase, EC 2.4.2.18
   Anthranilate + PRPP -> PPi + H+ + N-5-phosphoribosyl-anthranilate  (cytosol)
   Genes: trpD [ZPR_RS03995]
   KEGG R01073

6. N-(5-Phospho-beta-D-ribosyl)anthranilate ketol-isomerase, EC 5.3.1.24
   N-5-phosphoribosyl-anthranilate <-> 1-(2-carboxyphenylamino)-1-deoxyribulose 5-phosphate  (cytosol)
   Genes: ZPR_RS03985
   KEGG R03509

7. 1-(2-Carboxyphenylamino)-1-deoxy-D-ribulose-5-phosphate carboxy-lyase(cyclizing), EC 4.1.1.48
   H+ + 1-(2-carboxyphenylamino)-1-deoxyribulose 5-phosphate -> H2O + CO2 + Indoleglycerol phosphate  (cytosol)
   Genes: trpC [ZPR_RS03990]
   KEGG R03508

8. (1S,2R)-1-C-(indol-3-yl)glycerol 3-phosphate D-glyceraldehyde-3-phosphate-lyase, EC 4.1.2.8, 4.2.1.20
   Indoleglycerol phosphate <-> Glyceraldehyde3-phosphate + indol  (cytosol)
   Genes: trpB [ZPR_RS03980] and trpA [ZPR_RS03975]
   KEGG R02340

9. L-serine hydro-lyase (adding indole; L-tryptophan-forming), EC 4.2.1.122, 4.2.1.20
   L-Serine + indol -> H2O + L-Tryptophan  (cytosol)
   Genes: trpB [ZPR_RS03980] and trpA [ZPR_RS03975]
   KEGG R00674

10. chorismate pyruvate-lyase (amino-accepting; anthranilate-forming), EC 4.1.3.27
   NH3 + Chorismate -> H2O + Pyruvate + H+ + Anthranilate  (cytosol)
   Genes: ZPR_RS04005 and ZPR_RS04000
   KEGG R00985

11. Chorismate pyruvatemutase, EC 5.4.99.5
   Chorismate -> Prephenate  (cytosol)
   KEGG R01715

12. Prephenate:NAD+ oxidoreductase(decarboxylating), EC 1.3.1.12
   NAD + Prephenate -> NADH + CO2 + p-hydroxyphenylpyruvate  (cytosol)
   Genes: ZPR_RS16685
   KEGG R01728

13. Prephenate:NADP+ oxidoreductase(decarboxylating), EC 1.3.1.13
   NADP + Prephenate -> NADPH + CO2 + p-hydroxyphenylpyruvate  (cytosol)
   Genes: ZPR_RS16685
   KEGG R01730

14. prephenate hydro-lyase (decarboxylating; phenylpyruvate-forming), EC 4.2.1.51, 4.2.1.91
   H+ + Prephenate -> H2O + CO2 + Phenylpyruvate  (cytosol)
   Genes: ZPR_RS16695
   KEGG R01373

15. L-arogenate:2-oxoglutarate aminotransferase, EC 2.6.1.57, 2.6.1.78
   Oxaloacetate + Pretyrosine <-> L-Aspartate + Prephenate  (cytosol)
   Genes: ZPR_RS16690
   KEGG R01731

16. Shikimate:NADP+ 3-oxidoreductase, EC 1.1.1.25, 1.1.1.282
   NADP + Shikimate <-> NADPH + H+ + 3-Dehydroshikimate  (cytosol)
   Genes: ZPR_RS07905
   KEGG R02413

17. Phosphoenolpyruvate:D-erythrose-4-phosphate C-(1-carboxyvinyl)transferase (phosphate hydrolysing, 2-carboxy-2-oxoethyl-forming), EC 2.5.1.54, 4.1.2.15
   H2O + Phosphoenolpyruvate + D-Erythrose4-phosphate -> Phosphate + DAHP  (cytosol)
   Genes: ZPR_RS16680
   KEGG R01826

18. 2-Dehydro-3-deoxy-D-arabino-heptonate 7-phosphate phosphate-lyase (cyclyzing), EC 4.2.3.4
   DAHP -> Phosphate + 5-Dehydroquinate  (cytosol)
   Genes: aroB [ZPR_RS12865]
   KEGG R03083

19. 3-Dehydroquinate hydro-lyase, EC 4.2.1.10
   5-Dehydroquinate -> H2O + 3-Dehydroshikimate  (cytosol)
   Genes: aroQ [ZPR_RS08885]
   KEGG R03084

Genes: trpB, trpA, ZPR_RS04270, ZPR_RS16685, aroB, ZPR_RS04005, ZPR_RS04000, ZPR_RS07905, ZPR_RS16695, aroC, ZPR_RS16690, ZPR_RS03985, trpD, aroA, aroQ, ZPR_RS16680, trpC

Subsystem: Phenylalanine, tyrosine and tryptophan biosynthesis